Nicotinate and nicotinamide metabolism in Bifidobacterium animalis (metagenomic species pangenome msp_0916)
Subsystem of Gut microbiome atlas model msp_0916, a genome-scale metabolic model of Bifidobacterium animalis (metagenomic species pangenome msp_0916). It holds 14 reactions.
The model file names no subsystems; reactions are grouped by the subsystem or pathway that their identifiers have in BiGG, VMH, KEGG or MetaCyc, so a group may be only a fragment of its pathway.

1. NAD+ phosphohydrolase (rxn00076), EC 3.6.1.22, 3.6.1.9
   H2O + NAD → AMP + Nicotinamide ribonucleotide  (cytosol)

2. ATP:nicotinamide-nucleotide adenylyltransferase (rxn00105), EC 2.7.7.1, 2.7.7.18
   ATP + Nicotinamide ribonucleotide ⇌ NAD + PPi  (cytosol)

3. Nicotinamide-D-ribonucleotide amidohydrolase (rxn01669), EC 3.5.1.42
   H2O + Nicotinamide ribonucleotide → NH3 + Nicotinate ribonucleotide  (cytosol)

4. Nicotinate D-ribonucleotide:pyrophosphate phosphoribosyltransferase (rxn01265), EC 2.4.2.11
   PPi + Nicotinate ribonucleotide ⇌ H+ + PRPP + Niacin  (cytosol)

5. ATP:nicotinamide-nucleotide adenylyltransferase (rxn02155), EC 2.7.7.1, 2.7.7.18
   ATP + Nicotinate ribonucleotide ⇌ PPi + Deamido-NAD  (cytosol)

6. Deamido-NAD+:L-glutamine amido-ligase (AMP-forming) (rxn00190), EC 6.3.5.1
   H2O + ATP + L-Glutamine + Deamido-NAD → NAD + PPi + AMP + L-Glutamate  (cytosol)

7. Deamino-NAD+ nucleotidohydrolase (rxn02154), EC 3.6.1.9, 3.6.1.22
   H2O + Deamido-NAD → AMP + Nicotinate ribonucleotide  (cytosol)

8. Nicotinate D-ribonucleotide phosphohydrolase (rxn02400), EC 3.1.3.5
   H2O + Nicotinate ribonucleotide → Phosphate + H+ + Nicotinate D-ribonucleoside  (cytosol)

9. Nicotinamide ribonucleotide phosphohydrolase (rxn01670), EC 3.1.3.5
   H2O + Nicotinamide ribonucleotide → Phosphate + H+ + N-Ribosylnicotinamide  (cytosol)

10. N-Ribosylnicotinamide ribohydrolase (rxn00942), EC 3.2.2.1
   H2O + N-Ribosylnicotinamide → H+ + D-Ribose + Nicotinamide  (cytosol)

11. ATP:NAD+ 2'-phosphotransferase (rxn00077), EC 2.7.1.23
   ATP + NAD → NADP + ADP  (cytosol)

12. NADPH:NAD+ oxidoreductase (B-specific) (rxn00083), EC 1.6.1.1, 1.6.1.2
   NAD + NADPH ⇌ NADH + NADP  (cytosol)

13. L-aspartate oxidase (rxn00338), EC 1.4.3.16
   O2 + L-Aspartate → H2O2 + H+ + Iminoaspartate  (cytosol)

14. quinolinate synthase (rxn02988), EC 2.5.1.72
   Glycerone-phosphate + Iminoaspartate → 2 H2O + Phosphate + H+ + Quinolinate  (cytosol)